Inner Membrane in an organism or community that the file does not name
Subsystem of iS_1188 (pascalaldo/bigg_models_data), a genome-scale metabolic model of an organism or community that the file does not name. It holds 17 reactions.

- H+ [periplasm] + Butyrate (n-C4:0) [periplasm] ⇌ H+ [cytosol] + Butyrate (n-C4:0) [cytosol]. Butyrate transport via proton symport; reversible (periplasm), no gene assigned.
- H+ [periplasm] + 3-(3-hydroxy-phenyl)propionate [periplasm] ⇌ 3-(3-hydroxy-phenyl)propionate [cytosol] + H+ [cytosol]. 3-(3-hydroxyphenyl)propionate transport via proton symport; reversible (periplasm), no gene assigned.
- H+ [periplasm] + Cytosine [periplasm] → H+ [cytosol] + Cytosine [cytosol]. cytosine transport in via proton symport (periplasm), no gene assigned.
- Propionate (n-C3:0) [periplasm] + Sodium [periplasm] → Propionate (n-C3:0) [cytosol] + Sodium [cytosol]. Na+/Propionate symporter (periplasm), no gene assigned.
- L-Asparagine [periplasm] + H+ [periplasm] ⇌ H+ [cytosol] + L-Asparagine [cytosol]. L-asparagine reversible transport via proton symport (periplasm), no gene assigned.
- H+ [periplasm] + 5-Dehydro-D-gluconate [periplasm] ⇌ 5-Dehydro-D-gluconate [cytosol] + H+ [cytosol]. 5-Dehydro-D-gluconate transport via proton symport; reversible (periplasm), no gene assigned.
- H+ [periplasm] + L-Xylulose [periplasm] → L-Xylulose [cytosol] + H+ [cytosol]. L-xylulose transport in via proton symport (periplasm), no gene assigned.
- H2O [cytosol] + ATP [cytosol] + D-Allose [periplasm] → ADP [cytosol] + D-Allose [cytosol] + H+ [cytosol] + Phosphate [cytosol]. D-allose transport via ABC system (periplasm), no gene assigned.
- S-Methyl-L-methionine [periplasm] + H+ [periplasm] → S-Methyl-L-methionine [cytosol] + H+ [cytosol]. S-methylmethionine permease (periplasm), no gene assigned.
- H+ [periplasm] + Cyanate [periplasm] → H+ [cytosol] + Cyanate [cytosol]. Cyanate transport via proton symport (periplasm), no gene assigned.
- Acetoacetate [periplasm] + H+ [periplasm] ⇌ H+ [cytosol] + Acetoacetate [cytosol]. acetoacetate transport via proton symport  (periplasm), no gene assigned.
- H+ [periplasm] + Cytidine [periplasm] ⇌ H+ [cytosol] + Cytidine [cytosol]. cytidine transport in via proton symport; reversible (periplasm), no gene assigned.
- Lactose [periplasm] + H+ [periplasm] ⇌ H+ [cytosol] + Lactose [cytosol]. Lactose transport via proton symport (periplasm), no gene assigned.
- Xanthosine [periplasm] + H+ [periplasm] ⇌ Xanthosine [cytosol] + H+ [cytosol]. Xanthosine transport via proton symport (periplasm), no gene assigned.
- L-Idonate [periplasm] + H+ [periplasm] ⇌ H+ [cytosol] + L-Idonate [cytosol]. L-idonate transport via proton symport; reversible (periplasm) (EC 3.6.3), no gene assigned.
- Uridine [periplasm] + H+ [periplasm] ⇌ H+ [cytosol] + Uridine [cytosol]. uridine transport in via proton symport; reversible (periplasm), no gene assigned.
- 3-hydroxycinnamic acid [periplasm] + H+ [periplasm] ⇌ H+ [cytosol] + 3-hydroxycinnamic acid [cytosol]. 3-hydroxycinnamic acid transport via proton symport; reversible (periplasm), no gene assigned.